Exchange and demand reactions in Corynebacterium glutamicum ATCC 13032
Subsystem of iCG875 (xueliang20/MPECMM), a genome-scale metabolic model of Corynebacterium glutamicum ATCC 13032. It holds 233 reactions.

Boundary reactions, cytosol, leaves the system: M_26dap_M_e; M_3amp_e; M_3cmp_e; M_3gmp_e; M_3ump_e; M_4abut_e; ac_e; acald_e; acgam_e; acgam1p_e; acmana_e; acser_e; ade_e; adn_e; akg_e; ala_L_e; alaala_e; ala_B_e; ala_D_e; amp_e; arg_L_e; asn_L_e; asp_L_e; cgly_e; cit_e; cmp_e; cu_e; cyan_e; cys_L_e; cytd_e; dad_2_e; damp_e; dcmp_e; dcyt_e; dgmp_e; dgsn_e; dha_e; dimp_e; din_e; dms_e; dmso_e; dtmp_e; dump_e; duri_e; etha_e; etoh_e; f6p_e; for_e; fru_e; fruur_e; fum_e; g1p_e; g3pe_e; g3pg_e; g3pi_e; g3ps_e; g6p_e; gal1p_e; gam_e; gam6p_e; glcn_e; glcur_e; glcur1p_e; gln_L_e; glu_L_e; gly_e; glyald_e; glyc_e; glyc_R_e; glyc3p_e; gmp_e; gsn_e; gthrd_e; gua_e; h_e; h2_e; h2s_e; his_L_e; hom_L_e; hxan_e; ile_L_e; imp_e; indole_e; inost_e; ins_e; lac_D_e; lac_L_e; leu_L_e; lys_L_e; mal_L_e; malt_e; man_e; man6p_e; met_L_e; mnl_e; n2o_e; nac_e; nmn_e; no_e; no2_e; no3_e; o2s_e; orn_e; orot_e; phe_L_e; pheme_e; pnto_R_e; ppa_e; ppt_e; pro_L_e; progly_e; pydx_e; pyr_e; rib_D_e; sbt_D_e; ser_L_e; skm_e; so3_e; succ_e; sucr_e; tcynt_e; thr_L_e; thymd_e; tma_e; tmao_e; tre_e; trp_L_e; tsul_e; tyr_L_e; uacgam_e; udpg_e; udpgal_e; udpglcur_e; ump_e; ura_e; urea_e; uri_e; val_L_e; xan_e; xmp_e; xtsn_e; xyl_D_e; biomass_c; M_2ddglcn_e; M_2pglyc_e; M_4hphac_e; M_5dglcn_e; M_5mtr_e; acac_e; actn_S_e.

Boundary reactions, cytosol, leaves the system: anhgm_e; arab_D_e; arab_L_e; but_e; butso3_e; bz_e; cellb_e; chol_e; crn_e; dca_e; ddca_e; diact_e; drib_e; enter_e; ethso3_e; glyb_e; glyclt_e; hdcea_e; hxa_e; icit_e; isetac_e; LalaDgluMdap_e; LalaDgluMdapDala_e; lcts_e; madg_e; malthp_e; malthx_e; maltpt_e; malttr_e; maltttr_e; mbdg_e; meoh_e; mso3_e; murein5p5p_e; murein5p5p5p_e; murein5px3p_e; murein5px4p_e; murein5px4px4p_e; ocdca_e; octa_e; pac_e; phenol_e; ptrc_e; raffin_e; rbt_e; s_e; ser_D_e; spmd_e; sulfac_e; taur_e; thm_e; ttdca_e; ttdcea_e; uaagmda_e; udcpdp_e; udcpo5_e; urate_e; vanlt_e; M_4hba_c; M_5drib_c; lipopb_c; sheme_c.

Boundary reactions, cytosol, both ways: ca2_e; co2_e; cobalt2_e; cu2_e; fe2_e; fe3_e; glc_D_e; h2o_e; k_e; mg2_e; mn2_e; na1_e; nh4_e; ni2_e; o2_e; pi_e; so4_e; zn2_e; btn_e; cl_e; M_4hthr_e.